KBase model GCF_000007705.1: Transport, Inner Membrane
Organism: Chromobacterium violaceum ATCC 12472
41 reactions and 61 genes.
The model file names no subsystems; reactions are grouped by the subsystem or pathway that their identifiers have in BiGG, VMH, KEGG or MetaCyc, so a group may be only a fragment of its pathway.

reaction | equation | compartment | EC | gene rule | PMID
rxn10147_c0: Cob(1)alamin transport via ABC system | H2O [cytosol] + ATP [cytosol] + Cbl [extracellular space] → ADP [cytosol] + Phosphate [cytosol] + H+ [cytosol] + Cbl [cytosol] | several | 3.6.3.33 | CV_RS00525 and CV_RS02450 and CV_RS22015 | -
rxn05569_c0: D-glucosamine transport via PEP:Pyr PTS | Phosphoenolpyruvate [cytosol] + GLUM [extracellular space] ⇌ Pyruvate [cytosol] + D-Glucosamine phosphate [cytosol] | several | - | ptsP [CV_RS14960] and ptsP [CV_RS02735] and ptsP [CV_RS04775] and ptsP [CV_RS11310] and ptsP [CV_RS04000] | -
rxn05560_c0: D-fructose transport via PEP:Pyr PTS | Phosphoenolpyruvate [cytosol] + D-Fructose [extracellular space] ⇌ Pyruvate [cytosol] + D-fructose-1-phosphate [cytosol] | several | - | ptsP [CV_RS14960] and ptsP [CV_RS02735] and ptsP [CV_RS04775] and ptsP [CV_RS11310] and CV_RS11305 and ptsP [CV_RS04000] and CV_RS14970 and CV_RS11300 | -
rxn05617_c0: mannitol transport via PEP:Pyr PTS | Phosphoenolpyruvate [cytosol] + D-Mannitol [extracellular space] ⇌ Pyruvate [cytosol] + D-mannitol-1-phosphate [cytosol] | several | - | ptsP [CV_RS14960] and ptsP [CV_RS02735] and ptsP [CV_RS04775] and ptsP [CV_RS11310] and ptsP [CV_RS04000] | -
rxn05607_c0: maltose transport via PEP:Pyr PTS | Phosphoenolpyruvate [cytosol] + Maltose [extracellular space] ⇌ Pyruvate [cytosol] + maltose-6-phosphate [cytosol] | several | - | CV_RS16260 or (ptsP [CV_RS14960] and ptsP [CV_RS02735] and ptsP [CV_RS04775] and ptsP [CV_RS11310] and ptsP [CV_RS04000]) | -
rxn05655_c0: sucrose transport via PEP:Pyr PTS | Phosphoenolpyruvate [cytosol] + Sucrose [extracellular space] ⇌ Pyruvate [cytosol] + 6-Phosphosucrose [cytosol] | several | - | ptsP [CV_RS14960] and ptsP [CV_RS02735] and ptsP [CV_RS04775] and ptsP [CV_RS11310] and ptsP [CV_RS04000] | -
rxn05567_c0: Galactitol transport via PEP:Pyr PTS | Phosphoenolpyruvate [cytosol] + Dulcose [extracellular space] ⇌ Pyruvate [cytosol] + Galactitol 1-phosphate [cytosol] | several | - | ptsP [CV_RS14960] and ptsP [CV_RS02735] and ptsP [CV_RS04775] and ptsP [CV_RS11310] and ptsP [CV_RS04000] | -
rxn05485_c0: N-Acetyl-D-glucosamine transport via PEP:Pyr PTS | Phosphoenolpyruvate [cytosol] + N-Acetyl-D-glucosamine [extracellular space] ⇌ Pyruvate [cytosol] + N-Acetyl-D-glucosamine 6-phosphate [cytosol] | several | - | ptsP [CV_RS14960] and ptsP [CV_RS02735] and ptsP [CV_RS04775] and nagE [CV_RS02740] and ptsP [CV_RS11310] and ptsP [CV_RS04000] | -
rxn05501_c0: arbutin transport via PEP:Pyr PTS | Phosphoenolpyruvate [cytosol] + Ursin [extracellular space] ⇌ Pyruvate [cytosol] + Arbutin-6P [cytosol] | several | - | ptsP [CV_RS14960] and ptsP [CV_RS02735] and ptsP [CV_RS04775] and ptsP [CV_RS11310] and ptsP [CV_RS04000] | -
rxn10184_c0: D-sorbitol transport via PEP:Pyr PTS | Phosphoenolpyruvate [cytosol] + Sorbitol [extracellular space] ⇌ Pyruvate [cytosol] + Sorbitol 6-phosphate [cytosol] | several | - | ptsP [CV_RS14960] and ptsP [CV_RS02735] and ptsP [CV_RS04775] and ptsP [CV_RS11310] and ptsP [CV_RS04000] | -
rxn05610_c0: D-mannose transport via PEP:Pyr PTS | Phosphoenolpyruvate [cytosol] + D-Mannose [extracellular space] ⇌ Pyruvate [cytosol] + D-mannose-6-phosphate [cytosol] | several | - | ptsP [CV_RS14960] and ptsP [CV_RS02735] and ptsP [CV_RS04775] and ptsP [CV_RS11310] and ptsP [CV_RS04000] | -
rxn05226_c0: D-glucose transport via PEP:Pyr PTS | D-Glucose [extracellular space] + Phosphoenolpyruvate [cytosol] ⇌ Pyruvate [cytosol] + D-glucose-6-phosphate [cytosol] | several | - | (ptsG [CV_RS04770] and ptsP [CV_RS04775] and ptsP [CV_RS02735]) or (ptsP [CV_RS14960] and ptsP [CV_RS02735] and ptsG [CV_RS04770] and ptsP [CV_RS04775] and ptsP [CV_RS11310] and ptsP [CV_RS04000]) | -
rxn02005_c0: trehalose transport via PEP:Pyr PTS | Phosphoenolpyruvate [cytosol] + TRHL [extracellular space] ⇌ Pyruvate [cytosol] + Trehalose 6-phosphate [cytosol] | several | - | ptsP [CV_RS14960] and ptsP [CV_RS02735] and ptsP [CV_RS04775] and ptsP [CV_RS11310] and ptsP [CV_RS04000] and treP [CV_RS16270] | -
rxn05158_c0: ATP phosphohydrolase (glycerol-3-phosphate-importing) | H2O [cytosol] + ATP [cytosol] + Glycerol-3-phosphate [extracellular space] → ADP [cytosol] + Phosphate [cytosol] + H+ [cytosol] + Glycerol-3-phosphate [cytosol] | several | 3.6.3.20, 7.6.2.j | CV_RS18075 or ugpB [CV_RS18090] or ugpE [CV_RS18080] or ugpA [CV_RS18085] | -
rxn05298_c0: Na+/glutamate symport | L-Glutamate [extracellular space] + Na+ [extracellular space] ⇌ L-Glutamate [cytosol] + Na+ [cytosol] | several | - | gltS [CV_RS05415] or CV_RS16815 | -
rxn05161_c0: nonpolar-amino-acid-transporting ATPase | H2O [cytosol] + ATP [cytosol] + L-Leucine [extracellular space] → ADP [cytosol] + Phosphate [cytosol] + H+ [cytosol] + L-Leucine [cytosol] | several | 3.6.3.22 | CV_RS07335 or CV_RS07325 or CV_RS07330 or CV_RS07320 | -
rxn10131_c0: arginine/ornithine antiporter | L-Arginine [extracellular space] + Ornithine [cytosol] ⇌ L-Arginine [cytosol] + Ornithine [extracellular space] | several | - | arcD [CV_RS18720] | -
rxn05219_c0: nonpolar-amino-acid-transporting ATPase | H2O [cytosol] + ATP [cytosol] + L-Methionine [extracellular space] → ADP [cytosol] + Phosphate [cytosol] + L-Methionine [cytosol] + H+ [cytosol] | several | 3.6.3.22 | CV_RS11235 and CV_RS11240 | -
rxn10154_c0: succinate transport via proton symport (2 H) | Succinate [extracellular space] + 2 H+ [extracellular space] ⇌ Succinate [cytosol] + 2 H+ [cytosol] | several | - | CV_RS18340 | -
rxn05164_c0: ATP phosphohydrolase (polar-amino-acid-importing) | H2O [cytosol] + ATP [cytosol] + L-Histidine [extracellular space] → ADP [cytosol] + Phosphate [cytosol] + H+ [cytosol] + L-Histidine [cytosol] | several | 3.6.3.21 | CV_RS04160 or (CV_RS15140 and CV_RS04165) or CV_RS04175 or (CV_RS04170 and CV_RS15145) | -
rxn05172_c0: ATP phosphohydrolase (taurine-importing) | H2O [cytosol] + ATP [cytosol] + Taurine [extracellular space] → ADP [cytosol] + Phosphate [cytosol] + H+ [cytosol] + Taurine [cytosol] | several | 3.6.3.36, 3.A.1.17.- | tauB [CV_RS13995] or tauA [CV_RS14000] or tauC [CV_RS13990] | -
rxn05175_c0: spermidine transport via ABC system | H2O [cytosol] + ATP [cytosol] + Spermidine [extracellular space] → ADP [cytosol] + Phosphate [cytosol] + H+ [cytosol] + Spermidine [cytosol] | several | 3.6.3.31 | CV_RS04505 and CV_RS20295 and CV_RS20305 and CV_RS09570 and CV_RS06510 and CV_RS20890 and CV_RS09565 and CV_RS20300 and CV_RS20290 | -
rxn05183_c0: D-methionine transport via ABC system | H2O [cytosol] + ATP [cytosol] + D-Methionine [extracellular space] → ADP [cytosol] + Phosphate [cytosol] + H+ [cytosol] + D-Methionine [cytosol] | several | 7.4.2.j | CV_RS11235 and CV_RS11240 | -
rxn05163_c0: putrescine transport via ABC system | H2O [cytosol] + ATP [cytosol] + Putrescine [extracellular space] → ADP [cytosol] + Phosphate [cytosol] + H+ [cytosol] + Putrescine [cytosol] | several | 3.6.3.31 | CV_RS04505 and CV_RS20295 and CV_RS20305 and CV_RS09570 and CV_RS06510 and CV_RS20890 and CV_RS09565 and CV_RS20300 and CV_RS20290 | -
rxn05608_c0: ATP phosphohydrolase (disaccharide-importing) | H2O [cytosol] + ATP [cytosol] + Amylotriose [extracellular space] → ADP [cytosol] + Phosphate [cytosol] + H+ [cytosol] + Amylotriose [cytosol] | several | 3.6.3.18 | CV_RS16260 or CV_RS14185 | -
rxn05566_c0: D-galactose transport in via proton symport | H+ [extracellular space] + Galactose [extracellular space] ⇌ H+ [cytosol] + Galactose [cytosol] | several | - | CV_RS11045 | -
rxn10152_c0: Fumarate transport via proton symport (2 H) | 2 H+ [extracellular space] + Fumarate [extracellular space] ⇌ 2 H+ [cytosol] + Fumarate [cytosol] | several | - | CV_RS18340 | -
rxn05152_c0: ATP phosphohydrolase (polar-amino-acid-importing) | H2O [cytosol] + ATP [cytosol] + L-Aspartate [extracellular space] → ADP [cytosol] + Phosphate [cytosol] + L-Aspartate [cytosol] + H+ [cytosol] | several | 3.6.3.21 | CV_RS00545 and CV_RS00535 and CV_RS00540 and CV_RS00530 | -
rxn10151_c0: Aspartate transport via proton symport (2 H) | L-Aspartate [extracellular space] + 2 H+ [extracellular space] ⇌ L-Aspartate [cytosol] + 2 H+ [cytosol] | several | - | CV_RS18340 | -
rxn05170_c0: Maltose-ABC transport | H2O [cytosol] + ATP [cytosol] + Maltose [extracellular space] → ADP [cytosol] + Phosphate [cytosol] + H+ [cytosol] + Maltose [cytosol] | several | 3.6.3.18, 3.6.3.19, 3.A.1.1.- | CV_RS16260 or CV_RS14185 | -
rxn05146_c0: ATP phosphohydrolase (polar-amino-acid-importing) | H2O [cytosol] + ATP [cytosol] + L-Glutamate [extracellular space] → ADP [cytosol] + Phosphate [cytosol] + L-Glutamate [cytosol] + H+ [cytosol] | several | 3.6.3.21 | CV_RS00545 and CV_RS00535 and CV_RS00540 and CV_RS00530 | -
rxn05181_c0: Glycine betaine transport via ABC system | H2O [cytosol] + ATP [cytosol] + BET [extracellular space] → ADP [cytosol] + Phosphate [cytosol] + H+ [cytosol] + BET [cytosol] | several | 3.A.1.12.- | CV_RS05870 | -
rxn10153_c0: Malate transport via proton symport (2 H) | 2 H+ [extracellular space] + L-Malate [extracellular space] ⇌ 2 H+ [cytosol] + L-Malate [cytosol] | several | - | CV_RS18340 | -
rxn05559_c0: formate transport in via proton symport | Formate [extracellular space] + H+ [extracellular space] ⇌ Formate [cytosol] + H+ [cytosol] | several | - | CV_RS06890 | -
rxn05165_c0: nonpolar-amino-acid-transporting ATPase | H2O [cytosol] + ATP [cytosol] + L-Proline [extracellular space] → ADP [cytosol] + Phosphate [cytosol] + H+ [cytosol] + L-Proline [cytosol] | several | 3.6.3.22 | CV_RS05870 | -
rxn05618_c0: manganese transport in via proton symport | Mn2+ [extracellular space] + H+ [extracellular space] → Mn2+ [cytosol] + H+ [cytosol] | several | 2.A.55.-.- | CV_RS02820 and CV_RS17145 | -
rxn05160_c0: monosaccharide-transporting ATPase | H2O [cytosol] + ATP [cytosol] + D-Ribose [extracellular space] → ADP [cytosol] + Phosphate [cytosol] + H+ [cytosol] + D-Ribose [cytosol] | several | 3.6.3.17 | CV_RS14795 and CV_RS14805 and rbsD [CV_RS14815] and CV_RS14810 and rbsB [CV_RS14800] | -
rxn10174_c0: maltohexaose transport via ABC system | H2O [cytosol] + ATP [cytosol] + Maltohexaose [extracellular space] → ADP [cytosol] + Phosphate [cytosol] + H+ [cytosol] + Maltohexaose [cytosol] | several | - | CV_RS16260 or CV_RS14185 | -
rxn05179_c0: nonpolar-amino-acid-transporting ATPase | H2O [cytosol] + ATP [cytosol] + L-Isoleucine [extracellular space] → ADP [cytosol] + Phosphate [cytosol] + H+ [cytosol] + L-Isoleucine [cytosol] | several | 3.6.3.22 | CV_RS07335 or CV_RS07325 or CV_RS07330 or CV_RS07320 | -
rxn05168_c0: nonpolar-amino-acid-transporting ATPase | H2O [cytosol] + ATP [cytosol] + L-Valine [extracellular space] → ADP [cytosol] + Phosphate [cytosol] + H+ [cytosol] + L-Valine [cytosol] | several | 3.6.3.22 | CV_RS07335 or CV_RS07325 or CV_RS07330 or CV_RS07320 | -
rxn05177_c0: thiamine transport via ABC system | H2O [cytosol] + ATP [cytosol] + Thiamin [extracellular space] → ADP [cytosol] + Phosphate [cytosol] + H+ [cytosol] + Thiamin [cytosol] | several | 7.6.2.p | CV_RS15525 and CV_RS15535 and CV_RS11945 | -

Genes: CV_RS00525, CV_RS02450, CV_RS22015, ptsP, CV_RS11305, CV_RS14970, CV_RS11300, CV_RS18075, ugpB, ugpE, ugpA, gltS, CV_RS16815, CV_RS07335, CV_RS07325, CV_RS07330, CV_RS07320, arcD, CV_RS16260, CV_RS11235, CV_RS11240, CV_RS18340, CV_RS04160, CV_RS15140, CV_RS04165, CV_RS04175, CV_RS04170, CV_RS15145, tauB, tauA, tauC, CV_RS04505, CV_RS20295, CV_RS20305, CV_RS09570, CV_RS06510, CV_RS20890, CV_RS09565, CV_RS20300, CV_RS20290, nagE, CV_RS14185, CV_RS11045, CV_RS00545, CV_RS00535, CV_RS00540, CV_RS00530, CV_RS05870, CV_RS06890, CV_RS02820, CV_RS17145, ptsG, treP, CV_RS14795, CV_RS14805, rbsD, CV_RS14810, rbsB, CV_RS15525, CV_RS15535, CV_RS11945